Transport reactions in Homo sapiens (part 2 of 21)
Subsystem of blankName (saracardoso/Metabolic_Models), a genome-scale metabolic model of Homo sapiens. It holds 4034 reactions and 586 genes.

175. MAR06081
   HCO3- [cytosol] + S-glutathionyl-2-4-dinitrobenzene [cytosol] + tauroursodeoxycholate [extracellular] <-> HCO3- [extracellular] + S-glutathionyl-2-4-dinitrobenzene [extracellular] + tauroursodeoxycholate [cytosol]
   Genes: SLCO1A2 and SLCO1B3
   Evidence: PMID 11076394, 11076396, 14579113

176. MAR06084
   glycoursodeoxycholate [extracellular] + HCO3- [cytosol] + S-glutathionyl-2-4-dinitrobenzene [cytosol] <-> glycoursodeoxycholate [cytosol] + HCO3- [extracellular] + S-glutathionyl-2-4-dinitrobenzene [extracellular]
   Genes: SLCO1A2 and SLCO1B3
   Evidence: PMID 11076394, 11076396, 14579113

177. MAR06087
   HCO3- [cytosol] + S-glutathionyl-2-4-dinitrobenzene [cytosol] + sulfoglycolithocholate [extracellular] <-> HCO3- [extracellular] + S-glutathionyl-2-4-dinitrobenzene [extracellular] + sulfoglycolithocholate [cytosol]
   Genes: SLCO1A2 and SLCO1B3
   Evidence: PMID 11076394, 11076396, 14579113

178. MAR06109
   bilirubin [extracellular] + HCO3- [cytosol] + S-glutathionyl-2-4-dinitrobenzene [cytosol] <-> bilirubin [cytosol] + HCO3- [extracellular] + S-glutathionyl-2-4-dinitrobenzene [extracellular]
   Genes: SLCO1A2 and SLCO1B3
   Evidence: PMID 14579113, 11076396

179. MAR04765
   bilirubin [cytosol] <-> bilirubin [endoplasmic reticulum]
   Evidence: PMID 12883891, 12856180, 11023036, 1554704, 18021224, 4553030, 793184, 8725559, 8781017, 12739169

180. MAR05004
   bilirubin [cytosol] + Na+ [cytosol] -> bilirubin [endoplasmic reticulum] + Na+ [endoplasmic reticulum]
   Genes: CP
   Evidence: PMID 11023036, 1554704, 18021224, 4553030, 8725559 Closed in the default model.

181. MAR06115
   HCO3- [cytosol] + S-glutathionyl-2-4-dinitrobenzene [cytosol] + triiodothyronine [extracellular] <-> HCO3- [extracellular] + S-glutathionyl-2-4-dinitrobenzene [extracellular] + triiodothyronine [cytosol]
   Genes: SLCO1A2 and SLCO1B3
   Evidence: PMID 14579113, 11076396

182. MAR06124
   arachidonate [extracellular] + HCO3- [cytosol] + S-glutathionyl-2-4-dinitrobenzene [cytosol] <-> arachidonate [cytosol] + HCO3- [extracellular] + S-glutathionyl-2-4-dinitrobenzene [extracellular]
   Genes: SLCO1B1
   Evidence: PMID 14579113, 11076396

183. MAR00411
   arachidonate [cytosol] + ATP [cytosol] + H2O [cytosol] -> ADP [cytosol] + arachidonate [extracellular] + H+ [cytosol] + Pi [cytosol]
   Genes: ABCA1
   Evidence: PMID 16858612 Closed in the default model.

184. MAR00016
   0.0001 (10Z)-heptadecenoic acid + 0.0023 (11Z,14Z)-eicosadienoic acid + 0.0003 (11Z,14Z,17Z)-eicosatrienoic acid + 0.0002 (13Z)-eicosenoic acid + 0.003 (13Z)-octadecenoic acid + 0.0001 (13Z,16Z)-docosadienoic acid + 0.0001 (4Z,7Z,10Z,13Z,16Z)-DPA + 0.0001 (6Z,9Z)-octadecadienoic acid + 0.0001 (6Z,9Z,12Z,15Z,18Z)-TPA + 0.0001 (6Z,9Z,12Z,15Z,18Z,21Z)-THA + 0.0001 (7Z)-octadecenoic acid + 0.0004 (7Z)-tetradecenoic acid + 0.0023 (9E)-tetradecenoic acid + 0.0001 (9Z,12Z,15Z,18Z)-TTA + 0.0001 (9Z,12Z,15Z,18Z,21Z)-TPA + 0.0001 10,13,16,19-docosatetraenoic acid + 0.0001 10,13,16-docosatriynoic acid + 0.0001 12,15,18,21-tetracosatetraenoic acid + 0.0001 13,16,19-docosatrienoic acid + 0.0045 7-palmitoleic acid + 0.0002 8,11-eicosadienoic acid + 0.001 9-eicosenoic acid + 0.0037 9-heptadecylenic acid + 0.0008 adrenic acid + 0.0051 arachidonate + 0.0002 behenic acid + 0.0001 cerotic acid + 0.0001 cis-cetoleic acid + 0.0002 cis-erucic acid + 0.0046 cis-gondoic acid + 0.0204 cis-vaccenic acid + 0.0012 DHA + 0.0021 dihomo-gamma-linolenate + 0.0009 DPA + 0.0009 eicosanoate + 0.0001 elaidate + 0.0009 EPA + 0.0005 gamma-linolenate + 0.0001 henicosanoic acid + 0.0061 lauric acid + 0.0001 lignocerate + 0.1573 linoleate + 0.0073 linolenate + 0.0001 margaric acid + 0.0001 mead acid + 0.035 myristic acid + 0.0001 nervonic acid + 0.0001 nonadecylic acid + 0.383 oleate + 0.0004 omega-3-arachidonic acid + 0.2478 palmitate + 0.0395 palmitolate + 0.0039 pentadecylic acid + 0.0001 physeteric acid + 0.0613 stearate + 0.0001 stearidonic acid + 0.0001 tricosanoic acid + 0.0001 tridecylic acid + 0.0001 ximenic acid -> NEFA blood pool out  (extracellular) Closed in the default model.

185. MAR00408
   arachidonate [extracellular] -> arachidonate [cytosol]
   Genes: SLC27A6 or FABP3 or SLC27A1 or CD36 or SLC27A3 or FABP2 or FABP1 or FABP7 or FABP5 or SLC27A4 or FABP6 or FABP4 or FABP12 or FABP9
   Evidence: PMID 12883891, 12856180, 11023036, 1554704, 18021224, 4553030, 793184, 8725559, 8781017, 12739169 Closed in the default model.

186. MAR00984
   arachidonate [cytosol] <-> arachidonate [nucleus]

187. Intracellular Transport (MAR00078)
   arachidonate [cytosol] -> arachidonate [endoplasmic reticulum] Closed in the default model.

188. ATP-Binding Cassette (ABC) Tcdb:3.A.1.203.3 (MAR02424)
   arachidonate [cytosol] + ATP [cytosol] + H2O [cytosol] -> ADP [cytosol] + arachidonate [peroxisome] + H+ [cytosol] + Pi [cytosol]
   Genes: ABCD1
   Evidence: PMID 18619829

189. Utilized Transport (MAR02427)
   arachidonate [cytosol] + L-carnitine [endoplasmic reticulum] -> arachidonate [endoplasmic reticulum] + L-carnitine [cytosol]
   Evidence: PMID 17466261 Closed in the default model.

190. MAR08676
   L-carnitine [cytosol] -> L-carnitine [extracellular]
   Genes: SLC22A4 or SLC22A5 Closed in the default model.

191. MAR08677
   L-carnitine [extracellular] + Na+ [extracellular] -> L-carnitine [cytosol] + Na+ [cytosol]
   Genes: SLC22A16 or SLC22A15 or SLC22A5 Closed in the default model.

192. MAR00158
   butyryl-CoA [mitochondria] + L-carnitine [cytosol] <-> butyryl-CoA [cytosol] + L-carnitine [mitochondria]
   Genes: ELOVL5 or AGPAT4 or PNPLA3 or TAFAZZIN or LPCAT3 or LPGAT1 or MBOAT7 or ESCO1 or MBOAT2 or EGFR or OXSM or AGPAT3 or SLC33A1 or ELOVL6 or ESCO2 or LPCAT4 or HYAL3 or ELOVL2
   Evidence: PMID 14598172, 6361812, 8132483

193. MAR00157
   butyryl-CoA [cytosol] -> butyryl-CoA [mitochondria] Closed in the default model.

194. Transport of Hexadecenoate (N-C16:1) via Carnitine Antiport, Mitochondrial (MAR11304), EC 2.7.1.91
   L-carnitine [mitochondria] + palmitolate [cytosol] -> L-carnitine [cytosol] + palmitolate [mitochondria]
   Evidence: PMID 22041191 Closed in the default model.

195. MAR02590
   L-carnitine [cytosol] -> L-carnitine [mitochondria]
   Genes: SLC25A20 or SLC22A5
   Evidence: PMID 10460205, 1296165, 16288981, 17466261, 2199597, 6219439, 6361812, 8353366 Closed in the default model.

196. MAR03026
   L-carnitine [cytosol] -> L-carnitine [peroxisome]
   Genes: SLC22A5
   Evidence: PMID 10460205, 1296165, 16288981, 17466261, 2199597, 6219439, 6361812, 8353366 Closed in the default model.

197. Facilitated Diffusion (MAR02278)
   L-carnitine [cytosol] + L-palmitoylcarnitine [peroxisome] <-> L-carnitine [peroxisome] + L-palmitoylcarnitine [cytosol]
   Evidence: PMID 14598172, 1735445, 18406340, 1988962, 2351134, 2355017, 6361812, 7892212, 8132483

198. Esterification of Butyrylcoa to Butyrylcarnitine for Transport (MAR04678)
   butyryl-CoA + L-carnitine <-> CoA + O-butanoylcarnitine  (peroxisome)
   Genes: CROT
   Evidence: PMID 11356164, 15492013

199. Transport of Bytyrylcarnitine from Peroxisomes (MAR04674)
   O-butanoylcarnitine [peroxisome] <-> O-butanoylcarnitine [cytosol]
   Genes: SLC25A20
   Evidence: PMID 11257506

200. Transport of Bytyrylcarnitine into Mitochondrial Matrix (MAR04677)
   O-butanoylcarnitine [cytosol] -> O-butanoylcarnitine [mitochondria]
   Genes: SLC25A20
   Evidence: PMID 11257506 Closed in the default model.

201. Transport of Butyryl Carnitine (MAR11257)
   O-butanoylcarnitine [extracellular] <-> O-butanoylcarnitine [cytosol]

202. Esterification of Of Hexanoylcoa for Transport into Cytosol (MAR04722)
   hexanoyl-CoA + L-carnitine -> CoA + Hexanoyl Carnitine  (peroxisome)
   Genes: CROT
   Evidence: PMID 15492013 Closed in the default model.

203. Transport of Hexanoylcarnitine into Cytosol (MAR04726)
   Hexanoyl Carnitine [peroxisome] -> Hexanoyl Carnitine [cytosol]
   Genes: SLC25A20
   Evidence: PMID 11257506 Closed in the default model.

204. Transport of Hexanoyl Carnitine (MAR11261)
   Hexanoyl Carnitine [extracellular] <-> Hexanoyl Carnitine [cytosol]

205. Transport of L-Palmitoylcarnitine (MAR09917)
   L-palmitoylcarnitine [cytosol] + Na+ [cytosol] -> Na+ [extracellular] + L-palmitoylcarnitine [extracellular]
   Genes: SLC22A5 Closed in the default model.

206. Transport of L-Palmitoylcarnitine (MAR11276)
   L-palmitoylcarnitine [extracellular] <-> L-palmitoylcarnitine [cytosol]

207. MAR02777
   L-carnitine [cytosol] -> L-carnitine [endoplasmic reticulum]
   Genes: SLC22A5
   Evidence: PMID 10460205, 1296165, 16288981, 17466261, 2199597, 6219439, 6361812, 8353366 Closed in the default model.

208. Utilized Transport (MAR02429)
   L-carnitine [endoplasmic reticulum] + palmitate [cytosol] -> L-carnitine [cytosol] + palmitate [endoplasmic reticulum]
   Evidence: PMID 17466261 Closed in the default model.

209. L-Carnitine Outward Transport (H+ Antiport) (MAR00137)
   H+ [extracellular] + L-carnitine [cytosol] -> H+ [cytosol] + L-carnitine [extracellular]
   Genes: SLC22A4
   Evidence: PMID 12883891 Closed in the default model.

210. Carnitine Transport by Atb0 (MAR09875)
   chloride [extracellular] + L-carnitine [extracellular] + 2 Na+ [extracellular] -> chloride [cytosol] + L-carnitine [cytosol] + 2 Na+ [cytosol]
   Genes: SLC6A14 Closed in the default model.

211. Facilitated Diffusion (MAR02279)
   L-carnitine [cytosol] + linoleic-carnitine [peroxisome] -> L-carnitine [peroxisome] + linoleic-carnitine [cytosol]
   Evidence: PMID 14598172, 1735445, 18406340, 1988962, 2351134, 2355017, 6361812, 7892212, 8132483

212. Transport of Linoleyl Carnitine, Sodium Symport (MAR09959), EC 3.1.1.4
   linoleic-carnitine [cytosol] + Na+ [cytosol] -> Na+ [extracellular] + linoleic-carnitine [extracellular] Closed in the default model.

213. Transport of Linoleyl Carnitine (MAR11273)
   linoleic-carnitine [extracellular] -> linoleic-carnitine [cytosol] Closed in the default model.

214. Transport of Linoleyl Carnitine, Diffusion (MAR10383)
   linoleic-carnitine [cytosol] -> linoleic-carnitine [extracellular] Closed in the default model.

215. Facilitated Diffusion (MAR02280)
   L-carnitine [cytosol] + arachidonyl-carnitine [peroxisome] -> arachidonyl-carnitine [cytosol] + L-carnitine [peroxisome]
   Evidence: PMID 14598172, 1735445, 18406340, 1988962, 2351134, 2355017, 6361812, 7892212, 8132483

216. Utilized Transport (MAR02431)
   L-carnitine [endoplasmic reticulum] + oleate [cytosol] <-> L-carnitine [cytosol] + oleate [endoplasmic reticulum]
   Evidence: PMID 17466261

217. Utilized Transport (MAR02432)
   L-carnitine [endoplasmic reticulum] + stearidonic acid [cytosol] <-> L-carnitine [cytosol] + stearidonic acid [endoplasmic reticulum]
   Evidence: PMID 17466261

218. Utilized Transport (MAR02471)
   L-carnitine [endoplasmic reticulum] + linoleate [cytosol] <-> L-carnitine [cytosol] + linoleate [endoplasmic reticulum]
   Evidence: PMID 17466261

219. Utilized Transport (MAR02473)
   gamma-linolenate [endoplasmic reticulum] + L-carnitine [cytosol] -> gamma-linolenate [cytosol] + L-carnitine [endoplasmic reticulum]
   Evidence: PMID 17466261 Closed in the default model.

220. MAR00403
   ATP [cytosol] + gamma-linolenate [cytosol] + H2O [cytosol] -> ADP [cytosol] + gamma-linolenate [extracellular] + H+ [cytosol] + Pi [cytosol]
   Genes: ABCA1
   Evidence: PMID 16858612

221. MAR00400
   gamma-linolenate [extracellular] -> gamma-linolenate [cytosol]
   Genes: SLC27A6 or FABP3 or SLC27A1 or CD36 or SLC27A3 or FABP2 or FABP1 or FABP7 or FABP5 or SLC27A4 or FABP6 or FABP4 or FABP12 or FABP9
   Evidence: PMID 12883891, 12856180, 11023036, 1554704, 18021224, 4553030, 793184, 8725559, 8781017, 12739169 Closed in the default model.

222. Utilized Transport (MAR02476)
   L-carnitine [endoplasmic reticulum] + palmitolate [cytosol] -> L-carnitine [cytosol] + palmitolate [endoplasmic reticulum]
   Evidence: PMID 17466261 Closed in the default model.

223. Utilized Transport (MAR02474)
   L-carnitine [cytosol] + linolenate [endoplasmic reticulum] -> L-carnitine [endoplasmic reticulum] + linolenate [cytosol]
   Evidence: PMID 17466261 Closed in the default model.

224. MAR00351
   ATP [cytosol] + H2O [cytosol] + linolenate [cytosol] -> ADP [cytosol] + H+ [cytosol] + linolenate [extracellular] + Pi [cytosol]
   Genes: ABCA1
   Evidence: PMID 16858612

225. MAR00348
   linolenate [extracellular] -> linolenate [cytosol]
   Genes: SLC27A6 or FABP3 or SLC27A1 or CD36 or SLC27A3 or FABP2 or FABP1 or FABP7 or FABP5 or SLC27A4 or FABP6 or FABP4 or FABP12 or FABP9
   Evidence: PMID 12883891, 12856180, 11023036, 1554704, 18021224, 4553030, 793184, 8725559, 8781017, 12739169 Closed in the default model.

226. Utilized Transport (MAR02477)
   dihomo-gamma-linolenate [endoplasmic reticulum] + L-carnitine [cytosol] -> dihomo-gamma-linolenate [cytosol] + L-carnitine [endoplasmic reticulum]
   Evidence: PMID 17466261 Closed in the default model.

227. MAR00407
   ATP [cytosol] + dihomo-gamma-linolenate [cytosol] + H2O [cytosol] -> ADP [cytosol] + dihomo-gamma-linolenate [extracellular] + H+ [cytosol] + Pi [cytosol]
   Genes: ABCA1
   Evidence: PMID 16858612

228. MAR00404
   dihomo-gamma-linolenate [extracellular] -> dihomo-gamma-linolenate [cytosol]
   Genes: SLC27A6 or FABP3 or SLC27A1 or CD36 or SLC27A3 or FABP2 or FABP1 or FABP7 or FABP5 or SLC27A4 or FABP6 or FABP4 or FABP12 or FABP9
   Evidence: PMID 12856180, 12883891, 11023036, 1554704, 18021224, 4553030, 793184, 8725559, 8781017, 12739169 Closed in the default model.

229. Transport of Hexadecenoate (N-C16:1) via Carnitine Antiport (MAR11303), EC 2.7.8.27
   L-carnitine [extracellular] + palmitolate [cytosol] <-> L-carnitine [cytosol] + palmitolate [extracellular]
   Evidence: PMID 22041191

230. MAR00225
   palmitolate [extracellular] -> palmitolate [cytosol]
   Genes: SLC27A6 or FABP3 or SLC27A1 or CD36 or SLC27A3 or FABP2 or FABP1 or FABP7 or FABP5 or SLC27A4 or FABP6 or FABP4 or FABP12 or FABP9
   Evidence: PMID 12856180, 12883891, 11023036, 1554704, 18021224, 4553030, 793184, 8725559, 8781017, 12739169 Closed in the default model.

231. MAR00231
   ATP [cytosol] + H2O [cytosol] + palmitolate [cytosol] -> ADP [cytosol] + H+ [cytosol] + palmitolate [extracellular] + Pi [cytosol]
   Genes: ABCA1
   Evidence: PMID 16858612 Closed in the default model.

232. Transport of Octadecenoyl Coeznyme A into the Enterocytes (MAR07155)
   2 oleate [cytosol] <-> 2 oleate [endoplasmic reticulum]
   Genes: FABP1
   Evidence: PMID 9555061, 18511927, 9054409, 9082452, 19019918

233. Palmitate Er Export (MAR01435)
   palmitate [endoplasmic reticulum] -> palmitate [cytosol]

234. MAR00224
   ATP [cytosol] + H2O [cytosol] + palmitate [cytosol] -> ADP [cytosol] + H+ [cytosol] + palmitate [extracellular] + Pi [cytosol]
   Genes: ABCA1
   Evidence: PMID 16858612 Closed in the default model.

235. MAR00216
   palmitate [extracellular] -> palmitate [cytosol]
   Genes: SLC27A6 or FABP3 or SLC27A1 or CD36 or SLC27A3 or FABP2 or FABP1 or FABP7 or FABP5 or SLC27A4 or FABP6 or FABP4 or FABP12 or FABP9
   Evidence: PMID 12883891, 12856180, 11023036, 1554704, 18021224, 4553030, 793184, 8725559, 8781017, 12739169 Closed in the default model.

236. ATP-Binding Cassette (ABC) Tcdb:3.A.1.203.3 (MAR02425)
   ATP [cytosol] + H2O [cytosol] + palmitate [cytosol] -> ADP [cytosol] + H+ [cytosol] + palmitate [peroxisome] + Pi [cytosol]
   Genes: ABCD1
   Evidence: PMID 18619829 Closed in the default model.

237. MAR09678
   palmitate [peroxisome] -> palmitate [cytosol] Closed in the default model.

238. MAR08939, EC 6.2.1.-
   Na+ [extracellular] + palmitate [extracellular] -> Na+ [cytosol] + palmitate [cytosol]
   Genes: SLC27A6 or SLC27A1 or SLC27A3 or SLC27A4 Closed in the default model.

239. Transport of Hexadecanoate (MAR07157)
   ATP [cytosol] + CoA [cytosol] + palmitate [extracellular] -> AMP [cytosol] + palmitoyl-CoA [cytosol] + PPi [cytosol]
   Genes: SLC27A4
   Evidence: PMID 10518211, 20086080, 12856180, 26635907

240. MAR03011
   ATP [cytosol] + H2O [cytosol] + palmitoyl-CoA [cytosol] -> ADP [cytosol] + H+ [cytosol] + palmitoyl-CoA [peroxisome] + Pi [cytosol]
   Genes: IDH3G or PDZD4 or ABCD1 or SLC6A8 or PNCK or DUSP9 or SSR4 or SRPK3 or BCAP31 or PLXNB3 or L1CAM
   Evidence: PMID 18619829 Closed in the default model.

241. Fatty Acid Intracellular Transport (MAR01633)
   palmitoyl-CoA [cytosol] -> palmitoyl-CoA [peroxisome] Closed in the default model.

242. Transport of Palmitoyl Coenzyme A (MAR07190)
   2 palmitoyl-CoA [cytosol] <-> 2 palmitoyl-CoA [endoplasmic reticulum]
   Genes: FABP1
   Evidence: PMID 9555061, 18511927, 9054409, 9082452, 19019918

243. MAR06123
   arachidonate [extracellular] + glutathionyl-leukotriene C4 [cytosol] + HCO3- [cytosol] -> arachidonate [cytosol] + glutathionyl-leukotriene C4 [extracellular] + HCO3- [extracellular]
   Genes: SLCO1B1
   Evidence: PMID 14579113, 11076396 Closed in the default model.

244. MAR06133
   dehydroepiandrosterone sulfate [extracellular] + glutathionyl-leukotriene C4 [cytosol] + HCO3- [cytosol] <-> dehydroepiandrosterone sulfate [cytosol] + glutathionyl-leukotriene C4 [extracellular] + HCO3- [extracellular]
   Genes: SLCO1B1
   Evidence: PMID 14579113, 11076396

245. MAR07951
   dehydroepiandrosterone sulfate [cytosol] -> dehydroepiandrosterone sulfate [endoplasmic reticulum] Closed in the default model.

246. Dhea Transport by ABCa11 (MAR09877)
   ATP [cytosol] + dehydroepiandrosterone sulfate [cytosol] + H2O [cytosol] -> ADP [cytosol] + dehydroepiandrosterone sulfate [extracellular] + H+ [cytosol] + Pi [cytosol]
   Genes: ABCC11 Closed in the default model.

247. MAR06134
   dehydroepiandrosterone sulfate [extracellular] + HCO3- [cytosol] + S-glutathionyl-2-4-dinitrobenzene [cytosol] -> dehydroepiandrosterone sulfate [cytosol] + HCO3- [extracellular] + S-glutathionyl-2-4-dinitrobenzene [extracellular]
   Genes: SLCO1B1
   Evidence: PMID 14579113, 11076396 Closed in the default model.

248. MAR06128
   HCO3- [cytosol] + leukotriene C4 [extracellular] + S-glutathionyl-ethacrynic acid [cytosol] <-> HCO3- [extracellular] + leukotriene C4 [cytosol] + S-glutathionyl-ethacrynic acid [extracellular]
   Genes: SLCO1B1
   Evidence: PMID 14579113, 11076396

249. MAR06139
   glutathionyl-leukotriene C4 [cytosol] + HCO3- [cytosol] + LTD4 [extracellular] <-> glutathionyl-leukotriene C4 [extracellular] + HCO3- [extracellular] + LTD4 [cytosol]
   Genes: SLCO1B1
   Evidence: PMID 14579113, 11076396

250. MAR06142
   20-hydroxy-arachidonate [cytosol] + glutathionyl-leukotriene C4 [extracellular] + HCO3- [extracellular] -> 20-hydroxy-arachidonate [extracellular] + glutathionyl-leukotriene C4 [cytosol] + HCO3- [cytosol]
   Genes: SLCO1B1
   Evidence: PMID 14579113, 11076396 Closed in the default model.

251. MAR01898
   glutathionyl-leukotriene C4 [cytosol] + HCO3- [cytosol] + noradrenaline [extracellular] -> glutathionyl-leukotriene C4 [extracellular] + HCO3- [extracellular] + noradrenaline [cytosol]
   Genes: SLC7A9 or SLCO1A2 or SLCO1B3
   Evidence: PMID 14579113 Closed in the default model.

252. MAR06157
   glutathionyl-leukotriene C4 [cytosol] + HCO3- [cytosol] + leukotriene F4 [extracellular] <-> glutathionyl-leukotriene C4 [extracellular] + HCO3- [extracellular] + leukotriene F4 [cytosol]
   Genes: SLCO1B1
   Evidence: PMID 14579113, 11076396

253. MAR06143
   20-hydroxy-arachidonate [cytosol] + HCO3- [extracellular] + S-glutathionyl-2-4-dinitrobenzene [extracellular] -> 20-hydroxy-arachidonate [extracellular] + HCO3- [cytosol] + S-glutathionyl-2-4-dinitrobenzene [cytosol]
   Genes: SLCO1B1
   Evidence: PMID 14579113, 11076396 Closed in the default model.

254. MAR01878
   HCO3- [cytosol] + taurocholate [extracellular] -> HCO3- [extracellular] + taurocholate [cytosol]
   Genes: SLCO1A2 or SLCO4A1 or SLCO1B3 or SLCO1B1 Closed in the default model.

255. MAR06144
   20-hydroxy-arachidonate [cytosol] + HCO3- [extracellular] + S-glutathionyl-ethacrynic acid [extracellular] -> 20-hydroxy-arachidonate [extracellular] + HCO3- [cytosol] + S-glutathionyl-ethacrynic acid [cytosol]
   Genes: SLCO1B1
   Evidence: PMID 14579113, 11076396 Closed in the default model.

256. MAR01899
   HCO3- [cytosol] + noradrenaline [extracellular] + S-glutathionyl-2-4-dinitrobenzene [cytosol] -> HCO3- [extracellular] + noradrenaline [cytosol] + S-glutathionyl-2-4-dinitrobenzene [extracellular]
   Genes: SLC7A9 or SLCO1A2 or SLCO1B3
   Evidence: PMID 14579113 Closed in the default model.

257. MAR06152
   HCO3- [cytosol] + leukotriene B4 [extracellular] + S-glutathionyl-2-4-dinitrobenzene [cytosol] <-> HCO3- [extracellular] + leukotriene B4 [cytosol] + S-glutathionyl-2-4-dinitrobenzene [extracellular]
   Genes: SLCO1B1
   Evidence: PMID 14579113, 11076396

258. MAR06164
   HCO3- [cytosol] + prostaglandin A1 [extracellular] + S-glutathionyl-2-4-dinitrobenzene [cytosol] <-> HCO3- [extracellular] + prostaglandin A1 [cytosol] + S-glutathionyl-2-4-dinitrobenzene [extracellular]
   Genes: SLCO1B1
   Evidence: PMID 14579113, 11076396

259. MAR06173
   HCO3- [cytosol] + prostaglandin B2 [extracellular] + S-glutathionyl-2-4-dinitrobenzene [cytosol] <-> HCO3- [extracellular] + prostaglandin B2 [cytosol] + S-glutathionyl-2-4-dinitrobenzene [extracellular]
   Genes: SLCO1B1
   Evidence: PMID 14579113, 11076396

260. MAR06191
   HCO3- [cytosol] + prostaglandin E1 [extracellular] + S-glutathionyl-2-4-dinitrobenzene [cytosol] <-> HCO3- [extracellular] + prostaglandin E1 [cytosol] + S-glutathionyl-2-4-dinitrobenzene [extracellular]
   Genes: SLCO1B1
   Evidence: PMID 14579113, 11076396

261. MAR06198
   HCO3- [cytosol] + prostaglandin F1alpha [extracellular] + S-glutathionyl-ethacrynic acid [cytosol] <-> HCO3- [extracellular] + prostaglandin F1alpha [cytosol] + S-glutathionyl-ethacrynic acid [extracellular]
   Genes: SLCO1B1
   Evidence: PMID 14579113, 11076396

262. Transport of Phosphoenolpyruvate (MAR09112), EC 1.5.1.2
   HCO3- [extracellular] + PEP [cytosol] <-> HCO3- [cytosol] + PEP [extracellular]

263. MAR01900
   HCO3- [cytosol] + noradrenaline [extracellular] + S-glutathionyl-ethacrynic acid [cytosol] -> HCO3- [extracellular] + noradrenaline [cytosol] + S-glutathionyl-ethacrynic acid [extracellular]
   Genes: SLC7A9 or SLCO1A2 or SLCO1B3
   Evidence: PMID 14579113 Closed in the default model.

264. Transport of Deoxycholate, Antiport with Bicarbonate (MAR10015)
   3alpha,12alpha-dihydroxy-5beta-cholanate [cytosol] + HCO3- [extracellular] <-> HCO3- [cytosol] + 3alpha,12alpha-dihydroxy-5beta-cholanate [extracellular]
   Evidence: PMID 9334206

265. MAR01902
   HCO3- [cytosol] + serotonin [extracellular] + S-glutathionyl-2-4-dinitrobenzene [cytosol] -> HCO3- [extracellular] + serotonin [cytosol] + S-glutathionyl-2-4-dinitrobenzene [extracellular]
   Genes: SLC7A9 or SLCO1A2 or SLCO1B3
   Evidence: PMID 14579113 Closed in the default model.

266. Transport of Taurodeoxycholate, Antiport with Bicarbonate (MAR10021)
   HCO3- [extracellular] + taurodeoxycholate [cytosol] <-> HCO3- [cytosol] + taurodeoxycholate [extracellular]
   Evidence: PMID 9334206

267. MAR01903
   HCO3- [cytosol] + serotonin [extracellular] + S-glutathionyl-ethacrynic acid [cytosol] -> HCO3- [extracellular] + serotonin [cytosol] + S-glutathionyl-ethacrynic acid [extracellular]
   Genes: SLC7A9 or SLCO1A2 or SLCO1B3
   Evidence: PMID 14579113 Closed in the default model.

268. Transport of 5Beta-Cholestane-3Alpha, 7Alpha, 12Alpha, 24S, 25-Pentol, Atiport with Bicarbonate (MAR10156)
   HCO3- [extracellular] + 5beta-cholestane-3alpha,7alpha,12alpha,24s,25-pentol [cytosol] -> HCO3- [cytosol] + 5beta-cholestane-3alpha,7alpha,12alpha,24s,25-pentol [extracellular]
   Evidence: PMID 9334206 Closed in the default model.

269. MAR01904
   acetylcholine [extracellular] + glutathionyl-leukotriene C4 [cytosol] + HCO3- [cytosol] -> acetylcholine [cytosol] + glutathionyl-leukotriene C4 [extracellular] + HCO3- [extracellular]
   Genes: SLC7A9 or SLCO1A2 or SLCO1B3
   Evidence: PMID 14579113 Closed in the default model.

270. MAR06245
   acetylcholine [cytosol] -> acetylcholine [extracellular]
   Genes: SLC22A2 or SLC22A3 or SLC22A1
   Evidence: PMID 12883891 Closed in the default model.

271. MAR01905
   acetylcholine [extracellular] + HCO3- [cytosol] + S-glutathionyl-2-4-dinitrobenzene [cytosol] -> acetylcholine [cytosol] + HCO3- [extracellular] + S-glutathionyl-2-4-dinitrobenzene [extracellular]
   Genes: SLC7A9 or SLCO1A2 or SLCO1B3
   Evidence: PMID 14579113 Closed in the default model.

272. MAR07681
   3 acetylcholine [cytosol] + 2 ATP [cytosol] + 2 H2O [cytosol] -> 3 acetylcholine [extracellular] + 2 ADP [cytosol] + 2 H+ [cytosol] + 2 Pi [cytosol]
   Genes: SLC18A3 Closed in the default model.

273. MAR01906
   acetylcholine [extracellular] + HCO3- [cytosol] + S-glutathionyl-ethacrynic acid [cytosol] -> acetylcholine [cytosol] + HCO3- [extracellular] + S-glutathionyl-ethacrynic acid [extracellular]
   Genes: SLC7A9 or SLCO1A2 or SLCO1B3
   Evidence: PMID 14579113 Closed in the default model.

274. MAR08363
   acetylcholine [cytosol] -> acetylcholine [nucleus] Closed in the default model.

275. Acetylcholine Secretion via Secretory Vesicle (ATP Driven) (MAR00058)
   acetylcholine [cytosol] + ATP [cytosol] + H2O [cytosol] -> acetylcholine [extracellular] + ADP [cytosol] + H+ [cytosol] + Pi [cytosol]
   Genes: SLC18A3
   Evidence: PMID 12827358, 15383652 Closed in the default model.

276. MAR06216
   acetylcholine [extracellular] + GSH [cytosol] + HCO3- [cytosol] -> acetylcholine [cytosol] + GSH [extracellular] + HCO3- [extracellular]
   Genes: SLCO1A2 and SLCO1B3
   Evidence: PMID 14579113 Closed in the default model.

277. Malonate Transport, Antiport with Bicarbonate (MAR10362)
   HCO3- [extracellular] + malonate [cytosol] -> HCO3- [cytosol] + malonate [extracellular]
   Evidence: PMID 3627105 Closed in the default model.

278. MAR01907
   dopamine [extracellular] + glutathionyl-leukotriene C4 [cytosol] + HCO3- [cytosol] -> dopamine [cytosol] + glutathionyl-leukotriene C4 [extracellular] + HCO3- [extracellular]
   Genes: SLC7A9 or SLCO1A2 or SLCO1B3
   Evidence: PMID 14579113 Closed in the default model.

279. MAR06732
   dopamine [cytosol] -> dopamine [extracellular]
   Genes: SLC22A2 or SLC22A3 or SLC29A4 or SLC22A1
   Evidence: PMID 12883891 Closed in the default model.

280. MAR01908
   dopamine [extracellular] + HCO3- [cytosol] + S-glutathionyl-2-4-dinitrobenzene [cytosol] -> dopamine [cytosol] + HCO3- [extracellular] + S-glutathionyl-2-4-dinitrobenzene [extracellular]
   Genes: SLC7A9 or SLCO1A2 or SLCO1B3
   Evidence: PMID 14579113 Closed in the default model.

281. MAR07636
   2 ATP [cytosol] + 3 dopamine [cytosol] + 2 H2O [cytosol] -> 2 ADP [cytosol] + 3 dopamine [extracellular] + 2 H+ [cytosol] + 2 Pi [cytosol]
   Genes: SLC18A1 or SLC18A2

282. MAR01909
   dopamine [extracellular] + HCO3- [cytosol] + S-glutathionyl-ethacrynic acid [cytosol] -> dopamine [cytosol] + HCO3- [extracellular] + S-glutathionyl-ethacrynic acid [extracellular]
   Genes: SLC7A9 or SLCO1A2 or SLCO1B3
   Evidence: PMID 14579113 Closed in the default model.

283. Secretion of Dopamine via Secretory Vesicle (ATP Driven) (MAR00334), EC 2.1.1.6
   ATP [cytosol] + dopamine [cytosol] + H2O [cytosol] -> ADP [cytosol] + dopamine [extracellular] + H+ [cytosol] + Pi [cytosol]
   Genes: SLC18A1 or SLC18A2
   Evidence: PMID 12827358, 15383652 Closed in the default model.

284. MAR06217
   dopamine [extracellular] + GSH [cytosol] + HCO3- [cytosol] -> dopamine [cytosol] + GSH [extracellular] + HCO3- [extracellular]
   Genes: SLCO1A2 and SLCO1B3
   Evidence: PMID 14579113 Closed in the default model.

285. Chenodeoxycholic acid 3-sulfate transport via bicarbonate countertransport (MAR12182)
   HCO3- [cytosol] + sulfochenodeoxycholate [extracellular] <-> HCO3- [extracellular] + sulfochenodeoxycholate [cytosol]
   Genes: SLCO1B3 or SLCO1B1
   Evidence: PMID 19131563

286. Ursodeoxycholic acid 3-sulfate transport via bicarbonate countertransport (MAR12304)
   HCO3- [cytosol] + Ursodeoxycholic acid 3-sulfate [extracellular] <-> HCO3- [extracellular] + Ursodeoxycholic acid 3-sulfate [cytosol]
   Genes: SLCO1B3 or SLCO1B1
   Evidence: PMID 19131563

287. Ursodeoxycholic acid transport via bicarbonate countertransport (MAR12306)
   HCO3- [cytosol] + ursodeoxycholate [extracellular] <-> HCO3- [extracellular] + ursodeoxycholate [cytosol]
   Genes: SLCO1B3 or SLCO1B1 or SLC51A or SLC51B
   Evidence: PMID 25210150, 26579438

288. Transport of Bile Acid, Ursodeoxycholate, Active Transport (MAR10453)
   ATP [cytosol] + H2O [cytosol] + ursodeoxycholate [cytosol] -> ADP [cytosol] + H+ [cytosol] + Pi [cytosol] + ursodeoxycholate [extracellular]
   Genes: ABCC2 or ABCB11 or ABCC3 or ABCC4
   Evidence: PMID 19498215 Closed in the default model.

289. MAR06063
   GSH [cytosol] + HCO3- [cytosol] + ursodeoxycholate [extracellular] -> GSH [extracellular] + HCO3- [extracellular] + ursodeoxycholate [cytosol]
   Genes: SLCO1A2 and SLCO1B3
   Evidence: PMID 11076394, 11076396, 14579113 Closed in the default model.

290. MAR06077
   glutathionyl-leukotriene C4 [cytosol] + HCO3- [cytosol] + ursodeoxycholate [extracellular] -> glutathionyl-leukotriene C4 [extracellular] + HCO3- [extracellular] + ursodeoxycholate [cytosol]
   Genes: SLCO1A2 and SLCO1B3
   Evidence: PMID 11076394, 11076396, 14579113 Closed in the default model.

291. MAR06078
   HCO3- [cytosol] + S-glutathionyl-2-4-dinitrobenzene [cytosol] + ursodeoxycholate [extracellular] -> HCO3- [extracellular] + S-glutathionyl-2-4-dinitrobenzene [extracellular] + ursodeoxycholate [cytosol]
   Genes: SLCO1A2 and SLCO1B3
   Evidence: PMID 11076394, 11076396, 14579113 Closed in the default model.

292. MAR06079
   HCO3- [cytosol] + S-glutathionyl-ethacrynic acid [cytosol] + ursodeoxycholate [extracellular] -> HCO3- [extracellular] + S-glutathionyl-ethacrynic acid [extracellular] + ursodeoxycholate [cytosol]
   Genes: SLCO1A2 and SLCO1B3
   Evidence: PMID 11076394, 11076396, 14579113 Closed in the default model.

293. Ursodeoxycholic acid transport via sodium cotransport (MAR12307)
   2 Na+ [extracellular] + ursodeoxycholate [extracellular] -> 2 Na+ [cytosol] + ursodeoxycholate [cytosol]
   Genes: SLC10A1 or SLC10A2
   Evidence: PMID 25210150, 26579438 Closed in the default model.

294. Ursodeoxycholic acid 3-sulfate ABC bile acid transporter (MAR12303)
   ATP [cytosol] + H2O [cytosol] + Ursodeoxycholic acid 3-sulfate [cytosol] -> ADP [cytosol] + H+ [cytosol] + Pi [cytosol] + Ursodeoxycholic acid 3-sulfate [extracellular]
   Genes: ABCC2 or ABCC3 or ABCG2 or ABCC4
   Evidence: PMID 19131563, 25210150 Closed in the default model.

295. Transport of Bile Acid, Sulfochenodeoxycholate, Active Transport (MAR10454)
   ATP [cytosol] + H2O [cytosol] + sulfochenodeoxycholate [cytosol] -> ADP [cytosol] + H+ [cytosol] + Pi [cytosol] + sulfochenodeoxycholate [extracellular]
   Genes: ABCC2 or ABCC3 or ABCG2 or ABCC4
   Evidence: PMID 19498215 Closed in the default model.

296. MAR05439
   2 Na+ [extracellular] + sulfochenodeoxycholate [extracellular] -> 2 Na+ [cytosol] + sulfochenodeoxycholate [cytosol]
   Genes: SLC10A1 or SLC10A2
   Evidence: PMID 11076396, 11819755, 17404808, 6384004 Closed in the default model.

297. MAR06092
   glutathionyl-leukotriene C4 [cytosol] + HCO3- [cytosol] + sulfochenodeoxycholate [extracellular] -> glutathionyl-leukotriene C4 [extracellular] + HCO3- [extracellular] + sulfochenodeoxycholate [cytosol]
   Genes: SLCO1A2 and SLCO1B3
   Evidence: PMID 11076394, 11076396, 14579113 Closed in the default model.

298. MAR06093
   HCO3- [cytosol] + S-glutathionyl-2-4-dinitrobenzene [cytosol] + sulfochenodeoxycholate [extracellular] -> HCO3- [extracellular] + S-glutathionyl-2-4-dinitrobenzene [extracellular] + sulfochenodeoxycholate [cytosol]
   Genes: SLCO1A2 and SLCO1B3
   Evidence: PMID 11076394, 11076396, 14579113 Closed in the default model.

299. MAR06094
   HCO3- [cytosol] + S-glutathionyl-ethacrynic acid [cytosol] + sulfochenodeoxycholate [extracellular] -> HCO3- [extracellular] + S-glutathionyl-ethacrynic acid [extracellular] + sulfochenodeoxycholate [cytosol]
   Genes: SLCO1A2 and SLCO1B3
   Evidence: PMID 11076394, 11076396, 14579113 Closed in the default model.

300. MAR06733
   dopamine [extracellular] + 2 Na+ [extracellular] -> dopamine [cytosol] + 2 Na+ [cytosol]
   Genes: SLC6A2 or SLC6A3 Closed in the default model.

301. MAR09614
   dopamine [extracellular] + Na+ [extracellular] -> dopamine [cytosol] + Na+ [cytosol]
   Genes: SLC6A3 Closed in the default model.

302. Dopa Transport by Ent4 (MAR09878)
   dopamine [extracellular] + H+ [extracellular] -> dopamine [cytosol] + H+ [cytosol]
   Genes: SLC29A4 Closed in the default model.

303. MAR04433
   glutathionyl-leukotriene C4 [cytosol] + HCO3- [cytosol] + histamine [extracellular] -> glutathionyl-leukotriene C4 [extracellular] + HCO3- [extracellular] + histamine [cytosol]
   Genes: SLCO1A2 and SLCO1B3
   Evidence: PMID 14579113 Closed in the default model.

304. MAR04999
   histamine [cytosol] -> histamine [extracellular]
   Genes: SLC22A2 or SLC22A3 or SLC22A1
   Evidence: PMID 12883891 Closed in the default model.

305. MAR04434
   HCO3- [cytosol] + histamine [extracellular] + S-glutathionyl-2-4-dinitrobenzene [cytosol] -> HCO3- [extracellular] + histamine [cytosol] + S-glutathionyl-2-4-dinitrobenzene [extracellular]
   Genes: SLCO1A2 and SLCO1B3
   Evidence: PMID 14579113 Closed in the default model.

306. MAR07633
   2 ATP [cytosol] + 2 H2O [cytosol] + 3 histamine [cytosol] -> 2 ADP [cytosol] + 2 H+ [cytosol] + 3 histamine [extracellular] + 2 Pi [cytosol]
   Genes: SLC18A1 or SLC18A2

307. MAR04435
   HCO3- [cytosol] + histamine [extracellular] + S-glutathionyl-ethacrynic acid [cytosol] -> HCO3- [extracellular] + histamine [cytosol] + S-glutathionyl-ethacrynic acid [extracellular]
   Genes: SLCO1A2 and SLCO1B3
   Evidence: PMID 14579113 Closed in the default model.

308. Histamine Secretion via Secretory Vesicle (ATP Driven) (MAR01442), EC 2.7.1.1
   ATP [cytosol] + H2O [cytosol] + histamine [cytosol] -> ADP [cytosol] + H+ [cytosol] + histamine [extracellular] + Pi [cytosol]
   Genes: SLC18A1 or SLC18A2
   Evidence: PMID 12827358, 15383652 Closed in the default model.

309. MAR04436
   GSH [cytosol] + HCO3- [cytosol] + histamine [extracellular] -> GSH [extracellular] + HCO3- [extracellular] + histamine [cytosol]
   Genes: SLCO1A2 and SLCO1B3
   Evidence: PMID 14579113 Closed in the default model.

310. S-Adenosyl-L-Methionine:Histamine N-Tele-Methyltransferase, Extracellular (MAR11777)
   histamine + SAM -> H+ + SAH + N-methylhistamine  (extracellular)
   Genes: HNMT
   Evidence: PMID 12358773

311. MAR04946
   2 HCO3- [cytosol] + sulfate [extracellular] -> 2 HCO3- [extracellular] + sulfate [cytosol]
   Genes: SLC26A3 or SLC26A8 or SLC26A1 or SLC26A7 or SLC26A2 or SLC26A9 or SLC26A11
   Evidence: PMID 12759755 Closed in the default model.

312. MAR06530
   chloride [extracellular] + 2 sulfate [cytosol] -> chloride [cytosol] + 2 sulfate [extracellular]
   Genes: SLC26A6

313. MAR07699
   2 Na+ [extracellular] + sulfate [extracellular] -> 2 Na+ [cytosol] + sulfate [cytosol]
   Genes: SLC13A1 or SLC13A4 Closed in the default model.

314. MAR07770
   sulfate [cytosol] <-> sulfate [lysosome]

315. Active Transport (MAR02304), EC 4.1.3.6
   ATP [cytosol] + H2O [cytosol] + sulfate [cytosol] -> ADP [cytosol] + H+ [cytosol] + Pi [cytosol] + sulfate [extracellular]
   Evidence: PMID 15297262 Closed in the default model.

316. MAR07700
   3 Na+ [extracellular] + sulfate [extracellular] -> 3 Na+ [cytosol] + sulfate [cytosol]
   Genes: SLC13A1 Closed in the default model.

317. Transport of 5-Hydroxyindoleacetate (MAR09059)
   sulfate [cytosol] + 5-hydroxyindoleacetate [extracellular] <-> 5-hydroxyindoleacetate [cytosol] + sulfate [extracellular]
   Genes: SLC4A1

318. MAR08736
   oxalate [cytosol] + 2 sulfate [extracellular] -> oxalate [extracellular] + 2 sulfate [cytosol]
   Genes: SLC26A6

319. MAR07902
   2 HCO3- [cytosol] + oxalate [extracellular] -> 2 HCO3- [extracellular] + oxalate [cytosol]
   Genes: SLC26A3 or SLC26A1 or SLC26A2 Closed in the default model.

320. MAR06531
   2 chloride [extracellular] + oxalate [cytosol] -> 2 chloride [cytosol] + oxalate [extracellular]
   Genes: SLC26A6 Closed in the default model.

321. MAR06331
   oxalate [cytosol] + Pi [mitochondria] -> oxalate [mitochondria] + Pi [cytosol]
   Genes: SLC25A10
   Evidence: PMID 14598172, 10585886, 4424886, 4441366, 5099217, 8329439 Closed in the default model.

322. Mitochondrial Carrier (Mc) Tcdb:2.A.29.7.2 (MAR02406)
   citrate [mitochondria] + oxalate [cytosol] -> citrate [cytosol] + oxalate [mitochondria]
   Genes: SLC25A1
   Evidence: PMID 14598172, 16919238, 17173541, 18406340, 8132483 Closed in the default model.

323. Mitochondrial Carrier (Mc) Tcdb:2.A.29.7.2 (MAR02220)
   citrate [cytosol] + succinate [mitochondria] <-> citrate [mitochondria] + succinate [cytosol]
   Genes: SLC25A1
   Evidence: PMID 14598172, 16919238, 17173541, 18406340, 8132483

324. Mitochondrial Carrier (Mc) Tcdb:2.A.29.7.2 (MAR02405)
   AKG [cytosol] + citrate [mitochondria] -> AKG [mitochondria] + citrate [cytosol]
   Genes: SLC25A1
   Evidence: PMID 14598172, 16919238, 17173541, 18406340, 8132483 Closed in the default model.

325. MAR04862
   Pi [mitochondria] + succinate [cytosol] -> Pi [cytosol] + succinate [mitochondria]
   Genes: SLC25A10
   Evidence: PMID 14598172, 10585886, 4424886, 4441366, 5099217, 8329439

326. MAR04854
   fumarate [cytosol] + succinate [mitochondria] -> fumarate [mitochondria] + succinate [cytosol]
   Genes: SLC25A10
   Evidence: PMID 14598172, 17173541, 18406340, 10585886, 4424886, 4441366, 5099217, 8329439 Closed in the default model.

327. MAR04863
   succinate [cytosol] + sulfate [mitochondria] -> succinate [mitochondria] + sulfate [cytosol]
   Genes: SLC25A10
   Evidence: PMID 14598172, 10585886, 4424886, 4441366, 5099217, 8329439 Closed in the default model.